A KEGG organism pathway
Organism: Aeromonas sp. ASNIH3 (Prokaryotes > Bacteria > other Gammaproteobacteria > Aeromonas)
The steps and any description are KEGG's general ones. This genome's genes are matched to them by orthology.

Reaction sequence 1:
Step 1: Sedoheptulose 7-phosphate <=> D-glycero-beta-D-manno-Heptose 7-phosphate (R05645, EC 5.3.1.28). Catalysed by D-sedoheptulose 7-phosphate isomerase: gmhA (C2U39_07400).
Step 2: D-glycero-beta-D-manno-Heptose 7-phosphate => D-glycero-beta-D-manno-Heptose 1,7-bisphosphate. ATP + D-glycero-beta-D-manno-Heptose 7-phosphate <=> ADP + D-glycero-beta-D-manno-Heptose 1,7-bisphosphate (R05646, EC 2.7.1.167). Catalysed by D-beta-D-heptose 7-phosphate kinase / D-beta-D-heptose 1-phosphate adenosyltransferase: C2U39_01890.
Step 3: D-glycero-beta-D-manno-Heptose 1,7-bisphosphate => D-glycero-beta-D-manno-Heptose 1-phosphate. D-glycero-beta-D-manno-Heptose 1,7-bisphosphate + H2O <=> D-glycero-beta-D-manno-Heptose 1-phosphate + Orthophosphate (R05647, EC 3.1.3.82). Catalysed by D-glycero-D-manno-heptose 1,7-bisphosphate phosphatase: C2U39_20160.
Step 4: D-glycero-beta-D-manno-Heptose 1-phosphate => ADP-D-glycero-beta-D-manno-heptose. ATP + D-glycero-beta-D-manno-Heptose 1-phosphate <=> Diphosphate + ADP-D-glycero-beta-D-manno-heptose (R05644, EC 2.7.7.70). Catalysed by D-beta-D-heptose 7-phosphate kinase / D-beta-D-heptose 1-phosphate adenosyltransferase: C2U39_01890.
Step 5: ADP-D-glycero-beta-D-manno-heptose <=> ADP-L-glycero-beta-D-manno-heptose (R05176, EC 5.1.3.20). Catalysed by ADP-L-glycero-D-manno-heptose 6-epimerase: C2U39_21310.

Reaction sequence 2:
Step 1: D-Ribulose 5-phosphate <=> D-Arabinose 5-phosphate. D-Arabinose 5-phosphate <=> D-Ribulose 5-phosphate (R01530, EC 5.3.1.13). Catalysed by arabinose-5-phosphate isomerase: C2U39_02185.
Step 2: D-Arabinose 5-phosphate => 3-Deoxy-D-manno-octulosonate 8-phosphate. 3-Deoxy-D-manno-octulosonate 8-phosphate + Orthophosphate <=> Phosphoenolpyruvate + D-Arabinose 5-phosphate + H2O (R03254, EC 2.5.1.55). Catalysed by 2-dehydro-3-deoxyphosphooctonate aldolase (KDO 8-P synthase): C2U39_06205.
Step 3: 3-Deoxy-D-manno-octulosonate 8-phosphate => 3-Deoxy-D-manno-octulosonate. 3-Deoxy-D-manno-octulosonate 8-phosphate + H2O <=> 3-Deoxy-D-manno-octulosonate + Orthophosphate (R03350, EC 3.1.3.45). Catalysed by 3-deoxy-D-manno-octulosonate 8-phosphate phosphatase (KDO 8-P phosphatase): C2U39_02190.
Step 4: 3-Deoxy-D-manno-octulosonate => CMP-3-deoxy-D-manno-octulosonate. CTP + 3-Deoxy-D-manno-octulosonate <=> Diphosphate + CMP-3-deoxy-D-manno-octulosonate (R03351, EC 2.7.7.38). Catalysed by 3-deoxy-manno-octulosonate cytidylyltransferase (CMP-KDO synthetase): C2U39_13935.

Reaction sequence 3:
Step 1: D-Glucose 1-phosphate => dTDP-glucose. dTTP + D-Glucose 1-phosphate <=> Diphosphate + dTDP-glucose (R02328, EC 2.7.7.24). Catalysed by glucose-1-phosphate thymidylyltransferase: rfbA (C2U39_14470).
Step 2: dTDP-glucose => dTDP-4-oxo-6-deoxy-D-glucose. dTDP-glucose <=> dTDP-4-oxo-6-deoxy-D-glucose + H2O (R06513, EC 4.2.1.46). Catalysed by dTDP-glucose 4,6-dehydratase: rfbB (C2U39_14475).
Step 3: dTDP-4-oxo-6-deoxy-D-glucose <=> dTDP-4-dehydro-beta-L-rhamnose (R06514, EC 5.1.3.13). Catalysed by dTDP-4-dehydrorhamnose 3,5-epimerase: rfbC (C2U39_14405).
Step 4: dTDP-4-dehydro-beta-L-rhamnose => dTDP-L-rhamnose. dTDP-L-rhamnose + NADP+ <=> dTDP-4-dehydro-beta-L-rhamnose + NADPH + H+ (R02777, EC 1.1.1.133). Catalysed by dTDP-4-dehydrorhamnose reductase: rfbD (C2U39_14415).

Reaction sequence 4 (genes listed for only part of it):
Step 1: UDP-N-acetyl-alpha-D-glucosamine => UDP-2-acetamido-2,6-dideoxy-beta-L-arabino-hexos-4-ulose. UDP-N-acetyl-alpha-D-glucosamine <=> UDP-2-acetamido-2,6-dideoxy-beta-L-arabino-hexos-4-ulose + H2O (R09697, EC 4.2.1.115). Catalysed by UDP-N-acetylglucosamine 4,6-dehydratase: pseB (C2U39_08120).
Step 2: UDP-2-acetamido-2,6-dideoxy-beta-L-arabino-hexos-4-ulose => UDP-4-amino-4,6-dideoxy-N-acetyl-beta-L-altrosamine. Reaction R09825. No gene is listed for this step.
Step 3: UDP-4-amino-4,6-dideoxy-N-acetyl-beta-L-altrosamine => UDP-2,4-bis(acetamido)-2,4,6-trideoxy-beta-L-altropyranose. UDP-4-amino-4,6-dideoxy-N-acetyl-beta-L-altrosamine + Acetyl-CoA <=> UDP-2,4-bis(acetamido)-2,4,6-trideoxy-beta-L-altropyranose + CoA (R09842, EC 2.3.1.202). Catalysed by UDP-4-amino-4,6-dideoxy-N-acetyl-beta-L-altrosamine N-acetyltransferase: pseH (C2U39_08090).
Step 4: UDP-2,4-bis(acetamido)-2,4,6-trideoxy-beta-L-altropyranose => 2,4-Bis(acetamido)-2,4,6-trideoxy-beta-L-altropyranose. Reaction R09834. No gene is listed for this step.
Step 5: 2,4-Bis(acetamido)-2,4,6-trideoxy-beta-L-altropyranose => Pseudaminic acid. 2,4-Bis(acetamido)-2,4,6-trideoxy-beta-L-altropyranose + Phosphoenolpyruvate + H2O <=> Pseudaminic acid + Orthophosphate (R09841, EC 2.5.1.97). Catalysed by pseudaminic acid synthase: pseI (C2U39_08085).
Step 6: Pseudaminic acid => CMP-pseudaminic acid. Reaction R09843. No gene is listed for this step.

Reaction sequence 5 (genes listed for only part of it):
Step 1: Sedoheptulose 7-phosphate <=> D-glycero-alpha-D-manno-Heptose 7-phosphate (R09769, EC 5.3.1.28). Catalysed by D-sedoheptulose 7-phosphate isomerase: gmhA.
Step 2: D-glycero-alpha-D-manno-Heptose 7-phosphate => D-glycero-alpha-D-manno-Heptose 1,7-bisphosphate. Reaction R09770. No gene is listed for this step.
Step 3: D-glycero-alpha-D-manno-Heptose 1,7-bisphosphate => D-glycero-alpha-D-manno-Heptose 1-phosphate. D-glycero-alpha-D-manno-Heptose 1,7-bisphosphate + H2O <=> D-glycero-alpha-D-manno-Heptose 1-phosphate + Orthophosphate (R09771, EC 3.1.3.83). Catalysed by D-glycero-D-manno-heptose 1,7-bisphosphate phosphatase: C2U39_20160.
Step 4: D-glycero-alpha-D-manno-Heptose 1-phosphate => GDP-D-glycero-alpha-D-manno-heptose. Reaction R09772. No gene is listed for this step.

Further reactions:
UDP-glucose => UDP-glucuronate. UDP-glucose + H2O + 2 NAD+ <=> UDP-glucuronate + 2 NADH + 2 H+ (R00286, EC 1.1.1.22). Catalysed by UDPglucose 6-dehydrogenase: C2U39_14400, C2U39_17695.
dTDP-4-oxo-6-deoxy-D-glucose => dTDP-4-amino-4,6-dideoxy-D-galactose. dTDP-4-amino-4,6-dideoxy-D-galactose + 2-Oxoglutarate <=> dTDP-4-oxo-6-deoxy-D-glucose + L-Glutamate (R04438, EC 2.6.1.59). Catalysed by dTDP-4-amino-4,6-dideoxygalactose transaminase: C2U39_14460.
D-Glucose 1-phosphate <=> UDP-glucose. UTP + D-Glucose 1-phosphate <=> Diphosphate + UDP-glucose (R00289, EC 2.7.7.9). Catalysed by UTP--glucose-1-phosphate uridylyltransferase: galU (C2U39_04235).
N-Acetyl-alpha-D-glucosamine 1-phosphate => UDP-N-acetyl-alpha-D-glucosamine. UTP + N-Acetyl-alpha-D-glucosamine 1-phosphate <=> Diphosphate + UDP-N-acetyl-alpha-D-glucosamine (R00416, EC 2.7.7.23). Catalysed by bifunctional UDP-N-acetylglucosamine pyrophosphorylase / glucosamine-1-phosphate N-acetyltransferase: glmU (C2U39_21845).

Name of this pathway: O-Antigen nucleotide sugar biosynthesis - Aeromonas sp. ASNIH3
KEGG pathway aea00541
Class: Metabolism > Glycan biosynthesis and metabolism

Modules complete in this genome:
CMP-KDO biosynthesis, ribulose-5P => CMP-KDO (M00063)
ADP-LDmanHep biosynthesis, sedoheptulose-7P => ADP-LDmanHep (M00064)
dTDP-L-Rha biosynthesis, Glc-1P => dTDP-L-Rha (M00793)
